One subsystem of Path2Models BMID000000140397, a genome-scale metabolic model of Edwardsiella tarda (strain EIB202): 15 reactions and 15 genes.
The model assigns no subsystems; reactions are grouped by the KEGG pathway of their KEGG reaction, so a group may be only a fragment of its pathway. Arrows are two-way because the pipeline did not curate directions.

1. D-Ribulose-5-phosphate 3-epimerase, EC 5.1.3.1
   D-xylulose 5-phosphate(2-) <=> D-ribulose 5-phosphate(2-)  (intracellular)
   Genes: ETAE_3257
   KEGG R01529

2. beta-D-glucuronoside glucuronosohydrolase, EC 3.2.1.31
   acceptor beta-D-glucuronoside + H2O <=> D-glucopyranuronate + a primary alcohol  (intracellular)
   Genes: ETAE_3023
   KEGG R01478

3. D-glucuronate aldose-ketose-isomerase, EC 5.3.1.12
   D-glucopyranuronate <=> D-fructuronate  (intracellular)
   Genes: ETAE_0436
   KEGG R01482

4. D-Mannonate:NAD+ 5-oxidoreductase, EC 1.1.1.57
   H(+) + NADH(2-) + D-fructuronate <=> D-mannonate + NAD(+)  (intracellular)
   Genes: ETAE_2291
   KEGG R02454

5. D-mannonate hydro-lyase, EC 4.2.1.8
   H2O + 2-dehydro-3-deoxy-D-gluconate <=> D-mannonate  (intracellular)
   Genes: ETAE_2289
   KEGG R05606

6. UDP-glucose:NAD+ 6-oxidoreductase, EC 1.1.1.22
   H2O + UDP-D-glucose(2-) + 2 NAD(+) <=> 3 H(+) + 2 NADH(2-) + UDP-alpha-D-glucuronate(3-)  (intracellular)
   Genes: ETAE_1202
   KEGG R00286

7. D-Altronate:NAD+ 3-oxidoreductase, EC 1.1.1.57, 1.1.1.58
   H(+) + NADH(2-) + D-Tagaturonate <=> D-altronate + NAD(+)  (intracellular)
   Genes: ETAE_0437
   KEGG R02555

8. D-altronate hydro-lyase (2-dehydro-3-deoxy-D-gluconate-forming), EC 4.2.1.7
   H2O + 2-dehydro-3-deoxy-D-gluconate <=> D-altronate  (intracellular)
   Genes: ETAE_0438
   KEGG R01540

9. 2-Dehydro-3-deoxy-D-gluconate:NAD+ 5-oxidoreductase, EC 1.1.1.125, 1.1.1.127
   H(+) + NADH(2-) + 3-deoxy-D-glycero-hexo-2,5-diulosonate <=> 2-dehydro-3-deoxy-D-gluconate + NAD(+)  (intracellular)
   Genes: ETAE_1899
   KEGG R01542

10. UTP:alpha-D-glucose-1-phosphate uridylyltransferase, EC 2.7.7.9
   H(+) + diphosphate(3-) + UDP-D-glucose(2-) <=> H(+) + UTP (3-) + alpha-D-glucose 1-phosphate(2-)  (intracellular)
   Genes: ETAE_1200 or ETAE_1503
   KEGG R00289

11. D-Galacturonate aldose-ketose-isomerase, EC 5.3.1.12
   D-Tagaturonate <=> alpha-D-galacturonate  (intracellular)
   Genes: ETAE_0436
   KEGG R01983

12. 5-Dehydro-4-deoxy-D-glucuronate ketol-isomerase, EC 5.3.1.17
   5-dehydro-4-deoxy-D-glucuronate <=> 3-deoxy-D-glycero-hexo-2,5-diulosonate  (intracellular)
   Genes: ETAE_1898
   KEGG R04383

13. L-ribulose-5-phosphate 4-epimerase, EC 5.1.3.4
   D-xylulose 5-phosphate(2-) <=> L-ribulose 5-phosphate(2-)  (intracellular)
   Genes: ETAE_3297
   KEGG R05850

14. L-ribulose-5-phosphate 3-epimerase, EC 5.-.-.-, 5.1.3.1, 5.1.3.22
   L-xylulose 5-phosphate(2-) <=> L-ribulose 5-phosphate(2-)  (intracellular)
   Genes: ETAE_3296
   KEGG R03244

15. 3-dehydro-L-gulonate-6-phosphate carboxy-lyase, EC 4.1.1.85
   H(+) + 3-dehydro-L-gulonate 6-phosphate <=> L-xylulose 5-phosphate(2-) + CO(2)  (intracellular)
   Genes: ETAE_3295
   KEGG R07125

Subsystem: Pentose and glucuronate interconversions